One subsystem of W290_S156.asm1 (Gibbons-Lab/2023_cdiff_venturelli), a genome-scale metabolic model of an organism or community that the file does not name: 4 reactions and 5 genes.
The model file names no subsystems; reactions are grouped by the subsystem or pathway that their identifiers have in BiGG, VMH, KEGG or MetaCyc, so a group may be only a fragment of its pathway.

- Glycolate + O2 -> Glyoxylate + Hydrogen peroxide in the cytosol. Glycolate oxidase (EC 1.1.3.15), encoded by W290_S156_k141_126_62.
- Glyoxylate + L-Serine <-> Glycine + Hydroxypyruvate in the cytosol. Serine-glyoxilate aminotransferase (EC 2.6.1.45), encoded by W290_S156_k141_99_41.
- (R)-3-Hydroxybutyryl-CoA <-> Crotonoyl-CoA + H2O in the cytosol. (3R)-3-Hydroxybutanoyl-CoA hydro-lyase (EC 4.2.1.55), encoded by W290_S156_k141_126_176 or W290_S156_k141_78_144.
- 2-Hydroxy-3-oxopropanoate + H+ + NADPH -> (R)-Glycerate + NADP+ in the cytosol. Tartronate semialdehyde reductase (NADP), encoded by W290_S156_k141_150_311.

Genes: W290_S156_k141_126_62, W290_S156_k141_126_176, W290_S156_k141_78_144, W290_S156_k141_99_41, W290_S156_k141_150_311

Subsystem: Glyoxylate and dicarboxylate metabolism